Pantothenate and CoA biosynthesis in Burkholderiales bacterium 1_1_47
Subsystem of 469610.0 (lanl/friendlyNets), a genome-scale metabolic model of Burkholderiales bacterium 1_1_47. It holds 13 reactions and 9 genes.
The model file names no subsystems; reactions are grouped by the subsystem or pathway that their identifiers have in BiGG, VMH, KEGG or MetaCyc, so a group may be only a fragment of its pathway.

- apo-ACP + CoA <-> Adenosine 3-5-bisphosphate + ACP in the cytosol. CoA:apo-[acyl-carrier-protein] pantetheinephosphotransferase (EC 2.7.8.-, 2.7.8.7), encoded by EFL83575.1.
- PAN + ATP -> ADP + H+ + 4-phosphopantothenate in the cytosol. ATP:pantothenate 4'-phosphotransferase (EC 2.7.1.33), encoded by EFL82924.1.
- CTP + L-Cysteine + 4-phosphopantothenate -> (R)-4'-Phosphopantothenoyl-L-cysteine + PPi + CMP + 2 H+ in the cytosol. (R)-4'-Phosphopantothenate:L-cysteine ligase (EC 6.3.2.5), encoded by EFL82779.1.
- H+ + (R)-4'-Phosphopantothenoyl-L-cysteine -> CO2 + Phosphopantetheine in the cytosol. N-[(R)-4'-Phosphopantothenoyl]-L-cysteine carboxy-lyase (EC 4.1.1.36), encoded by EFL82779.1.
- Phosphopantetheine + ATP -> PPi + Dephospho-CoA in the cytosol. ATP:pantetheine-4'-phosphate adenylyltransferase (EC 2.7.7.3), encoded by EFL84101.1.
- Dephospho-CoA + ATP -> ADP + CoA + H+ in the cytosol. ATP:dephospho-CoA 3'-phosphotransferase (EC 2.7.1.24), encoded by EFL82059.1.
- ATP + L-Cysteine + 4-phosphopantothenate -> PPi + AMP + 2 H+ + (R)-4'-Phosphopantothenoyl-L-cysteine in the cytosol. (R)-4'-Phosphopantothenate:L-cysteine ligase (EC 6.3.2.5, 6.3.2.51), encoded by EFL82779.1.
- N-Pantothenoylcysteine + ATP -> ADP + H+ + (R)-4'-Phosphopantothenoyl-L-cysteine in the cytosol. ATP:pantothenate 4'-phosphotransferase (EC 2.7.1.33), encoded by EFL82924.1.
- Pantoate + NADP <-> 2-Dehydropantoate + NADPH + H+ in the cytosol. (R)-Pantoate:NADP+ 2-oxidoreductase (EC 1.1.1.169), encoded by EFL83528.1.
- H2O + 3-Methyl-2-oxobutanoate + 5-10-Methylenetetrahydrofolate <-> Tetrahydrofolate + 2-Dehydropantoate in the cytosol. 5,10-Methylenetetrahydrofolate:3-methyl-2-oxobutanoate hydroxymethyltransferase (EC 2.1.2.11), encoded by EFL83290.1.
- Pantetheine + ATP -> ADP + H+ + Phosphopantetheine in the cytosol. ATP:pantothenate 4'-phosphotransferase (EC 2.7.1.33, 2.7.1.34), encoded by EFL82924.1.
- ALCTT + NADPH + H+ <-> NADP + 2,3-Dihydroxy-isovalerate in the cytosol. 2,3-Dihydroxy-3-methylbutanoate:NADP+ oxidoreductase (isomerizing) (EC 1.1.1.86), encoded by EFL82191.1.
- 2,3-Dihydroxy-isovalerate -> 3-Methyl-2-oxobutanoate + H2O in the cytosol. 2,3-Dihydroxy-3-methylbutanoate hydro-lyase (EC 4.2.1.9), encoded by EFL82398.1.

Genes: EFL82779.1, EFL82398.1, EFL82059.1, EFL84101.1, EFL83575.1, EFL82924.1, EFL83528.1, EFL83290.1, EFL82191.1